Transport, lipid particle in Yarrowia lipolytica
Subsystem of Genome-scale model of Yarrowia lipolytica W29 (yhong075-sketch/iyali26_gem), a genome-scale metabolic model of Yarrowia lipolytica. It holds 28 reactions.

1. ergosterol transport
   ergosterol [cytoplasm] <-> ergosterol [lipid particle]

2. H+ diffusion
   H+_p+1 [cytoplasm] <-> H+_p+1 [lipid particle]

3. coenzyme A: cytoplasm to LP
   CoA [cytoplasm] <-> CoA [lipid particle]

4. hexadecanoate (n-C16:0) transport, cytoplasm-lipid particle
   palmitate [cytoplasm] <-> palmitate [lipid particle]

5. hexadecenoate (n-C16:1) transport, cytoplasm-lipid particle
   palmitoleate [cytoplasm] <-> palmitoleate [lipid particle]

6. octadecanoate (n-C18:0) transport, cytoplasm-lipid particle
   stearate [cytoplasm] <-> stearate [lipid particle]

7. octadecenoate (n-C18:1) transport, cytoplasm-lipid particle
   oleate [cytoplasm] <-> oleate [lipid particle]

8. lauroyl-CoA transport, cytoplasm-lipid particle
   lauroyl-CoA [cytoplasm] <-> lauroyl-CoA [lipid particle]

9. myristoyl-CoA transport, cytoplasm-lipid particle
   myristoyl-CoA [cytoplasm] <-> myristoyl-CoA [lipid particle]

10. palmitoyl-CoA transport, cytoplasm-lipid particle
   palmitoyl-CoA [cytoplasm] <-> palmitoyl-CoA [lipid particle]

11. palmitoleoyl-CoA transport, cytoplasm-lipid particle
   palmitoleoyl-CoA [cytoplasm] <-> palmitoleoyl-CoA [lipid particle]

12. stearoyl-CoA transport, cytoplasm-lipid particle, EC 3.6.3.47
   stearoyl-CoA [cytoplasm] <-> stearoyl-CoA [lipid particle]

13. oleoyl-CoA transport, cytoplasm-lipid particle
   oleoyl-CoA [cytoplasm] <-> oleoyl-CoA [lipid particle]

14. glycerol 3-phosphate transport, cytoplasm-lipid particle
   glycerol 3-phosphate [cytoplasm] <-> glycerol 3-phosphate [lipid particle]

15. dihydroxyacetone phosphate transport, cytoplasm-lipid particle
   dihydroxyacetone phosphate [cytoplasm] <-> dihydroxyacetone phosphate [lipid particle]

16. NADPH transport, cytoplasm-lipid particle
   NADPH [cytoplasm] <-> NADPH [lipid particle]

17. NADP(+) transport, cytoplasm-lipid particle
   NADP(+)_C21H28N7O17P3 [cytoplasm] <-> NADP(+)_C21H28N7O17P3 [lipid particle]

18. ATP transport, cytoplasm-lipid particle
   ATP [cytoplasm] <-> ATP [lipid particle]

19. AMP transport, cytoplasm-lipid particle
   AMP [cytoplasm] <-> AMP [lipid particle]

20. diphosphate transport, cytoplasm-lipid particle
   diphosphate [cytoplasm] <-> diphosphate [lipid particle]

21. H2O transport, cytoplasm-lipid particle
   H2O [cytoplasm] <-> H2O [lipid particle]

22. glycerol transport, lipid particle-cytoplasm
   glycerol [lipid particle] <-> glycerol [cytoplasm]

23. docosanoyl-CoA transport, lipid particle-cytoplasm
   docosanoyl-CoA [lipid particle] <-> docosanoyl-CoA [cytoplasm]

24. tetracosanoyl-CoA transport, lipid particle-cytoplasm
   tetracosanoyl-CoA [lipid particle] <-> tetracosanoyl-CoA [cytoplasm]

25. hexacosanoyl-CoA transport, lipid particle-cytoplasm
   hexacosanoyl-CoA [lipid particle] <-> hexacosanoyl-CoA [cytoplasm]

26. diglyceride transport, cytoplasm-lipid particle
   diglyceride [cytoplasm] <-> diglyceride [lipid particle]

27. linoleoyl-CoA transport, cytoplasm-lipid particle
   linoleoyl-CoA [cytoplasm] <-> linoleoyl-CoA [lipid particle]

28. octadecenoate (n-C18:1) transport
   linoleate [cytoplasm] <-> linoleate [lipid particle]